Fatty acid biosynthesis in Levilactobacillus brevis
Subsystem of Lactobacillus brevis strain DPC 6108 (Tjmoutinho/Lactobacillus), a genome-scale metabolic model of Levilactobacillus brevis. It holds 18 reactions and 5 genes.
The model file names no subsystems; reactions are grouped by the subsystem or pathway that their identifiers have in BiGG, VMH, KEGG or MetaCyc, so a group may be only a fragment of its pathway.

1. Dodecanoyl-[acyl-carrier protein]:malonyl-CoA C-acyltransferase(decarboxylating, oxoacyl- and enoyl-reducing), EC 1.3.1.9, 2.3.1.86
   NADH + 2 H+ + (2E)-Dodecenoyl-[acp] -> NAD + Dodecanoyl-ACP  (cytosol)
   Genes: 1580__SBML_DOTWSBML_DOT__peg_._2123

2. dodecanoyl-[acyl-carrier-protein]:malonyl-[acyl-carrier-protein] C-acyltransferase (decarboxylating), EC 2.3.1.179, 2.3.1.180, 2.3.1.41
   Dodecanoyl-ACP + Malonyl-acyl-carrierprotein- -> CO2 + 3-oxotetradecanoyl-acp + ACP  (cytosol)
   Genes: 1580__SBML_DOTWSBML_DOT__peg_._2112 and 1580__SBML_DOTWSBML_DOT__peg_._2117

3. [Acyl-carrier-protein] acetyltransferase
   CoA + H+ + hexadecanoyl-acp <-> Palmitoyl-CoA + ACP  (cytosol)
   Genes: 1580__SBML_DOTWSBML_DOT__peg_._2114 or 1580__SBML_DOTWSBML_DOT__peg_._2115

4. Malonyl-CoA:[acyl-carrier-protein] S-malonyltransferase, EC 2.3.1.39, 2.3.1.85, 2.3.1.86
   H+ + Malonyl-CoA + ACP <-> CoA + Malonyl-acyl-carrierprotein-  (cytosol)
   Genes: 1580__SBML_DOTWSBML_DOT__peg_._2114 or 1580__SBML_DOTWSBML_DOT__peg_._2115

5. butyryl-[acyl-carrier protein]:malonyl-[acyl-carrier-protein] C-acyltransferase (decarboxylating), EC 2.3.1.179, 2.3.1.180, 2.3.1.41
   Butyryl-ACP + Malonyl-acyl-carrierprotein- -> CO2 + 3-Oxohexanoyl-[acp] + ACP  (cytosol)
   Genes: 1580__SBML_DOTWSBML_DOT__peg_._2112 and 1580__SBML_DOTWSBML_DOT__peg_._2117

6. acetyl-CoA:[acyl-carrier-protein] S-acetyltransferase, EC 2.3.1.179, 2.3.1.180, 2.3.1.38
   Acetyl-CoA + ACP <-> CoA + Acetyl-ACP  (cytosol)
   Genes: 1580__SBML_DOTWSBML_DOT__peg_._2112 and 1580__SBML_DOTWSBML_DOT__peg_._2117

7. Acyl-[acyl-carrier-protein]:malonyl-[acyl-carrier-protein] C-acyltransferase (decarboxylating), EC 2.3.1.179, 2.3.1.180, 2.3.1.41
   Malonyl-acyl-carrierprotein- + Acetyl-ACP -> CO2 + Acetoacetyl-ACP + ACP  (cytosol)
   Genes: 1580__SBML_DOTWSBML_DOT__peg_._2112 and 1580__SBML_DOTWSBML_DOT__peg_._2117

8. hexanoyl-[acyl-carrier protein]:malonyl-[acyl-carrier-protein] C-acyltransferase (decarboxylating), EC 2.3.1.179, 2.3.1.180, 2.3.1.41
   H+ + Hexanoyl-ACP + Malonyl-acyl-carrierprotein- -> CO2 + 3-oxooctanoyl-acp + ACP  (cytosol)
   Genes: 1580__SBML_DOTWSBML_DOT__peg_._2112 and 1580__SBML_DOTWSBML_DOT__peg_._2117

9. Decanoyl-[acyl-carrier protein]:malonyl-[acyl-carrier-protein] C-acyltransferase (decarboxylating), EC 2.3.1.179, 2.3.1.180, 2.3.1.41
   Decanoyl-ACP + Malonyl-acyl-carrierprotein- -> CO2 + 3-oxododecanoyl-acp + ACP  (cytosol)
   Genes: 1580__SBML_DOTWSBML_DOT__peg_._2112 and 1580__SBML_DOTWSBML_DOT__peg_._2117

10. Tetradecanoyl-[acyl-carrier protein]:malonyl-[acyl-carrier-protein] C-acyltransferase (decarboxylating), EC 2.3.1.179, 2.3.1.180, 2.3.1.41
   Myristoyl-ACP + Malonyl-acyl-carrierprotein- -> CO2 + 3-oxohexadecanoyl-acp + ACP  (cytosol)
   Genes: 1580__SBML_DOTWSBML_DOT__peg_._2112 and 1580__SBML_DOTWSBML_DOT__peg_._2117

11. Octanoyl-[acyl-carrier protein]:malonyl-[acyl-carrier-protein] C-acyltransferase (decarboxylating), EC 2.3.1.179, 2.3.1.180, 2.3.1.41
   Octanoyl-ACP + Malonyl-acyl-carrierprotein- -> CO2 + 3-oxodecanoyl-acp + ACP  (cytosol)
   Genes: 1580__SBML_DOTWSBML_DOT__peg_._2112 and 1580__SBML_DOTWSBML_DOT__peg_._2117

12. Decanoyl-[acyl-carrier protein]:malonyl-CoA C-acyltransferase(decarboxylating, oxoacyl- and enoyl-reducing), EC 1.3.1.9, 2.3.1.86
   NADH + 2 H+ + (2E)-Decenoyl-[acp] -> NAD + Decanoyl-ACP  (cytosol)
   Genes: 1580__SBML_DOTWSBML_DOT__peg_._2123

13. Butyryl-[acyl-carrier protein]:malonyl-CoA C-acyltransferase(decarboxylating, oxoacyl- and enoyl-reducing), EC 1.3.1.9, 2.3.1.86
   NADH + 2 H+ + But-2-enoyl-[acyl-carrier protein] -> NAD + Butyryl-ACP  (cytosol)
   Genes: 1580__SBML_DOTWSBML_DOT__peg_._2123

14. rxn07579, EC 1.3.1.-, 1.3.1.9
   NADH + H+ + (2E)-Octadecenoyl-[acp] <-> NAD + Stearoyl-[acyl-carrier protein]  (cytosol)
   Genes: 1580__SBML_DOTWSBML_DOT__peg_._2123

15. Octanoyl-[acyl-carrier protein]:malonyl-CoA C-acyltransferase(decarboxylating, oxoacyl- and enoyl-reducing), EC 1.3.1.9, 2.3.1.86
   NADH + H+ + (2E)-Octenoyl-[acp] -> NAD + Octanoyl-ACP  (cytosol)
   Genes: 1580__SBML_DOTWSBML_DOT__peg_._2123

16. Hexadecanoyl-[acyl-carrier protein]:malonyl-CoA C-acyltransferase(decarboxylating, oxoacyl- and enoyl-reducing), EC 1.3.1.9, 2.3.1.86
   NADH + H+ + (2E)-Hexadecenoyl-[acp] -> NAD + hexadecanoyl-acp  (cytosol)
   Genes: 1580__SBML_DOTWSBML_DOT__peg_._2123

17. Tetradecanoyl-[acyl-carrier protein]:malonyl-CoA C-acyltransferase(decarboxylating, oxoacyl- and enoyl-reducing), EC 1.3.1.9, 2.3.1.86
   NADH + 2 H+ + (2E)-Tetradecenoyl-[acp] -> NAD + Myristoyl-ACP  (cytosol)
   Genes: 1580__SBML_DOTWSBML_DOT__peg_._2123

18. Hexanoyl-[acyl-carrier protein]:malonyl-CoA C-acyltransferase(decarboxylating, oxoacyl- and enoyl-reducing), EC 1.3.1.9, 2.3.1.86
   NADH + H+ + (2E)-Hexenoyl-[acp] -> NAD + Hexanoyl-ACP  (cytosol)
   Genes: 1580__SBML_DOTWSBML_DOT__peg_._2123

Genes: 1580__SBML_DOTWSBML_DOT__peg_._2112, 1580__SBML_DOTWSBML_DOT__peg_._2117, 1580__SBML_DOTWSBML_DOT__peg_._2123, 1580__SBML_DOTWSBML_DOT__peg_._2114, 1580__SBML_DOTWSBML_DOT__peg_._2115